Nicotinate and nicotinamide metabolism in Megasphaera elsdenii
Subsystem of Megasphaera_elsdenii (ChildrenGutMicrobialGEMs), a genome-scale metabolic model of Megasphaera elsdenii. It holds 13 reactions.

1. L-aspartate oxidase, EC 1.4.3.16
   O2 + L-Aspartate -> H+ + H2O2 + Iminoaspartate  (cyrosol)

2. quinolinate synthase, EC 2.5.1.72
   Iminoaspartate + Glycerone-phosphate -> H+ + 2 H2O + Phosphate + Quinolinate  (cyrosol)

3. Nicotinate-nucleotide:pyrophosphate phosphoribosyltransferase, EC 2.4.2.19
   2 H+ + Quinolinate + PRPP -> PPi + CO2 + Nicotinate ribonucleotide  (cyrosol)

4. ATP:nicotinamide-nucleotide adenylyltransferase, EC 2.7.7.1
   ATP + Nicotinate ribonucleotide <-> PPi + Deamido-NAD  (cyrosol)

5. Deamino-NAD+:ammonia ligase (AMP-forming), EC 6.3.1.5
   ATP + NH3 + Deamido-NAD -> PPi + NAD + AMP  (cyrosol)

6. Deamido-NAD+:L-glutamine amido-ligase (AMP-forming), EC 6.3.5.1
   ATP + H2O + L-Glutamine + Deamido-NAD -> PPi + NAD + L-Glutamate + AMP  (cyrosol)

7. Nicotinate D-ribonucleotide phosphohydrolase, EC 3.1.3.5
   H2O + Nicotinate ribonucleotide -> H+ + Phosphate + Nicotinate D-ribonucleoside  (cyrosol)

8. Nicotinate D-ribonucleoside:orthophosphate ribosyltransferase, EC 2.4.2.1
   Phosphate + Nicotinate D-ribonucleoside <-> Niacin + Ribose 1-phosphate  (cyrosol)

9. Nicotinate D-ribonucleotide:pyrophosphate phosphoribosyltransferase, EC 2.4.2.11
   PPi + Nicotinate ribonucleotide <-> H+ + Niacin + PRPP  (cyrosol)

10. N-Ribosylnicotinamide:orthophosphate ribosyltransferase, EC 2.4.2.1
   Phosphate + N-Ribosylnicotinamide <-> Ribose 1-phosphate + Nicotinamide  (cyrosol)

11. Nicotinamide amidohydrolase, EC 3.5.1.19
   H2O + Nicotinamide -> NH3 + Niacin  (cyrosol)

12. Nicotinamide ribonucleotide phosphohydrolase, EC 3.1.3.5
   H2O + Nicotinamide ribonucleotide -> H+ + Phosphate + N-Ribosylnicotinamide  (cyrosol)

13. ATP:NAD+ 2'-phosphotransferase, EC 2.7.1.23
   ATP + NAD <-> ADP + NADP  (cyrosol)